Bradyrhizobium_japonicum_USDA_110_SEED_model (yw595/SEED): Aromatic amino acid degradation
Organism: Bradyrhizobium diazoefficiens USDA 110
6 reactions and 10 genes.

1. Indole-3-acetamide amidohydrolase, EC 3.5.1.4
   H2O + Indole-3-acetamide → NH3 + Indoleacetate  (cytosol)
   Genes: (peg.6413) or (peg.973)

2. Phenylpyruvate:oxygen oxidoreductase (hydroxylating,decarboxylating), EC 1.13.11.27
   O2 + Phenylpyruvate → CO2 + 2-Hydroxyphenylacetate  (cytosol)
   Genes: (peg.1053) or (peg.339)

3. 5-carboxymethyl-2-hydroxymuconic-semialdehyde:NAD+ oxidoreductase, EC 1.2.1.45
   H2O + NAD + 5-Carboxymethyl-2-hydroxymuconic semialdehyde ⇌ NADH + 2 H+ + 5-Carboxymethyl-2-hydroxymuconate  (cytosol)
   Genes: peg.2968

4. 5-Carboxymethyl-2-hydroxymuconate, EC 5.3.3.10
   5-Carboxymethyl-2-hydroxymuconate ⇌ 5-Carboxy-2-oxohept-3-enedioate  (cytosol)
   Genes: peg.2969

5. rxn02883, EC 4.2.1.-
   2,4-Dihydroxyhept-2-enedioate → H2O + 2-Oxohept-3-enedioate  (cytosol)
   Genes: (peg.1240) or (peg.2970) or (peg.5831)

6. rxn01203, EC 4.1.2.-
   2,4-Dihydroxyhept-2-enedioate → Pyruvate + 4-Oxobutanoate  (cytosol)
   Genes: peg.2973